PnecC-FNE-F8_SEED_model (celawson87/reverseEcology): Fatty acid biosynthesis
Organism: an organism or community that the file does not name
25 reactions and 12 genes.
The model file names no subsystems; reactions are grouped by the subsystem or pathway that their identifiers have in BiGG, VMH, KEGG or MetaCyc, so a group may be only a fragment of its pathway.

1. Hexadecanoyl-[acyl-carrier protein]:malonyl-CoA, EC 1.3.1.9
   H+ + NADH + (2E)-Hexadecenoyl-[acp] -> hexadecanoyl-acp + NAD  (cytosol_0)
   Genes: PnecC-FNE-F8_CDS_3761

2. hexadecanoyl-ACP:[acyl-carrier-protein] transferase, EC 2.3.1.2
   hexadecanoyl-acp + CoA <-> Palmitoyl-CoA + ACP  (cytosol_0)
   Genes: PnecC-FNE-F8_CDS_3548

3. malonyl-ACP:[acyl-carrier-protein] transferase, EC 2.3.1.39
   ACP + Malonyl-CoA <-> Malonyl-acyl-carrierprotein- + CoA  (cytosol_0)
   Genes: PnecC-FNE-F8_CDS_3548

4. butyryl-[acyl-carrier protein]:malonyl-[acyl-carrier-protein], EC 2.3.1.86
   Butyryl-ACP + H+ + Malonyl-acyl-carrierprotein- -> ACP + CO2 + 3-Oxohexanoyl-[acp]  (cytosol_0)
   Genes: PnecC-FNE-F8_CDS_3549 and PnecC-FNE-F8_CDS_3545

5. (3R)-3-Hydroxyhexanoyl-[acyl-carrier-protein]:NADP+ oxidoreductase, EC 2.3.1.86
   NADP + D-3-Hydroxyhexanoyl-[acp] <-> H+ + 3-Oxohexanoyl-[acp] + NADPH  (cytosol_0)
   Genes: PnecC-FNE-F8_CDS_3854 or PnecC-FNE-F8_CDS_3547 or PnecC-FNE-F8_CDS_2795 or PnecC-FNE-F8_CDS_4512

6. acetyl-CoA:[acyl-carrier-protein] S-acetyltransferase, EC 2.3.1.86
   ACP + Acetyl-CoA <-> CoA + Acetyl-ACP  (cytosol_0)
   Genes: PnecC-FNE-F8_CDS_3549 and PnecC-FNE-F8_CDS_3545

7. Acyl-[acyl-carrier-protein]:malonyl-[acyl-carrier-protein], EC 2.3.1.86
   H+ + Malonyl-acyl-carrierprotein- + Acetyl-ACP -> ACP + CO2 + Acetoacetyl-ACP  (cytosol_0)
   Genes: PnecC-FNE-F8_CDS_3549 and PnecC-FNE-F8_CDS_3545

8. (3R)-3-Hydroxybutanoyl-[acyl-carrier protein]:NADP+ oxidoreductase, EC 2.3.1.86
   NADP + (R)-3-Hydroxybutanoyl-[acyl-carrier protein] <-> H+ + Acetoacetyl-ACP + NADPH  (cytosol_0)
   Genes: PnecC-FNE-F8_CDS_3854 or PnecC-FNE-F8_CDS_3547 or PnecC-FNE-F8_CDS_2795 or PnecC-FNE-F8_CDS_4512

9. hexanoyl-[acyl-carrier protein]:malonyl-[acyl-carrier-protein], EC 2.3.1.86
   H+ + Hexanoyl-ACP + Malonyl-acyl-carrierprotein- -> ACP + CO2 + 3-oxooctanoyl-acp  (cytosol_0)
   Genes: PnecC-FNE-F8_CDS_3549 and PnecC-FNE-F8_CDS_3545

10. (3R)-3-Hydroxyoctanoyl-[acyl-carrier-protein]:NADP+ oxidoreductase, EC 2.3.1.86
   (R)-3-Hydroxyoctanoyl-[acyl-carrier protein] + NADP <-> H+ + 3-oxooctanoyl-acp + NADPH  (cytosol_0)
   Genes: PnecC-FNE-F8_CDS_3854 or PnecC-FNE-F8_CDS_3547 or PnecC-FNE-F8_CDS_2795 or PnecC-FNE-F8_CDS_4512

11. dodecanoyl-[acyl-carrier-protein]:malonyl-[acyl-carrier-protein], EC 2.3.1.86
   H+ + Malonyl-acyl-carrierprotein- + Dodecanoyl-ACP -> ACP + CO2 + 3-oxotetradecanoyl-acp  (cytosol_0)
   Genes: PnecC-FNE-F8_CDS_3549 and PnecC-FNE-F8_CDS_3545

12. (3R)-3-Hydroxytetradecanoyl-[acyl-carrier-protein]:NADP+, EC 2.3.1.86
   HMA + NADP <-> H+ + 3-oxotetradecanoyl-acp + NADPH  (cytosol_0)
   Genes: PnecC-FNE-F8_CDS_3854 or PnecC-FNE-F8_CDS_3547 or PnecC-FNE-F8_CDS_2795 or PnecC-FNE-F8_CDS_4512

13. Decanoyl-[acyl-carrier protein]:malonyl-[acyl-carrier-protein], EC 2.3.1.86
   Decanoyl-ACP + H+ + Malonyl-acyl-carrierprotein- -> 3-oxododecanoyl-acp + ACP + CO2  (cytosol_0)
   Genes: PnecC-FNE-F8_CDS_3549 and PnecC-FNE-F8_CDS_3545

14. (3R)-3-Hydroxydodecanoyl-[acyl-carrier-protein]:NADP+ oxidoreductase, EC 2.3.1.86
   NADP + D-3-Hydroxydodecanoyl-[acp] <-> 3-oxododecanoyl-acp + H+ + NADPH  (cytosol_0)
   Genes: PnecC-FNE-F8_CDS_3854 or PnecC-FNE-F8_CDS_3547 or PnecC-FNE-F8_CDS_2795 or PnecC-FNE-F8_CDS_4512

15. Tetradecanoyl-[acyl-carrier protein]:malonyl-[acyl-carrier-protein], EC 2.3.1.86
   H+ + Malonyl-acyl-carrierprotein- + Myristoyl-ACP -> ACP + 3-oxohexadecanoyl-acp + CO2  (cytosol_0)
   Genes: PnecC-FNE-F8_CDS_3549 and PnecC-FNE-F8_CDS_3545

16. (3R)-3-Hydroxypalmitoyl-[acyl-carrier-protein]:NADP+ oxidoreductase, EC 2.3.1.86
   R-3-hydroxypalmitoyl-acyl-carrierprotein- + NADP <-> 3-oxohexadecanoyl-acp + H+ + NADPH  (cytosol_0)
   Genes: PnecC-FNE-F8_CDS_3854 or PnecC-FNE-F8_CDS_3547 or PnecC-FNE-F8_CDS_2795 or PnecC-FNE-F8_CDS_4512

17. Octanoyl-[acyl-carrier protein]:malonyl-[acyl-carrier-protein], EC 2.3.1.86
   H+ + Malonyl-acyl-carrierprotein- + Octanoyl-ACP -> ACP + CO2 + 3-oxodecanoyl-acp  (cytosol_0)
   Genes: PnecC-FNE-F8_CDS_3549 and PnecC-FNE-F8_CDS_3545

18. (3R)-3-Hydroxydecanoyl-[acyl-carrier-protein]:NADP+ oxidoreductase, EC 2.3.1.86
   (R)-3-Hydroxydecanoyl-[acyl-carrier protein] + NADP <-> H+ + 3-oxodecanoyl-acp + NADPH  (cytosol_0)
   Genes: PnecC-FNE-F8_CDS_3854 or PnecC-FNE-F8_CDS_3547 or PnecC-FNE-F8_CDS_2795 or PnecC-FNE-F8_CDS_4512

19. Dodecanoyl-[acyl-carrier protein]:malonyl-CoA, EC 1.3.1.9
   H+ + (2E)-Dodecenoyl-[acp] + NADH -> Dodecanoyl-ACP + NAD  (cytosol_0)
   Genes: PnecC-FNE-F8_CDS_3761

20. Butyryl-[acyl-carrier protein]:malonyl-CoA, EC 1.3.1.9
   H+ + NADH + But-2-enoyl-[acyl-carrier protein] -> Butyryl-ACP + NAD  (cytosol_0)
   Genes: PnecC-FNE-F8_CDS_3761

21. Octanoyl-[acyl-carrier protein]:malonyl-CoA, EC 1.3.1.9
   (2E)-Octenoyl-[acp] + H+ + NADH -> Octanoyl-ACP + NAD  (cytosol_0)
   Genes: PnecC-FNE-F8_CDS_3761

22. Tetradecanoyl-[acyl-carrier protein]:malonyl-CoA, EC 1.3.1.9
   H+ + (2E)-Tetradecenoyl-[acp] + NADH -> NAD + Myristoyl-ACP  (cytosol_0)
   Genes: PnecC-FNE-F8_CDS_3761

23. Hexanoyl-[acyl-carrier protein]:malonyl-CoA, EC 1.3.1.9
   H+ + NADH + (2E)-Hexenoyl-[acp] -> Hexanoyl-ACP + NAD  (cytosol_0)
   Genes: PnecC-FNE-F8_CDS_3761

24. Palmitate:CoA ligase (AMP-forming), EC 6.2.1.3
   H+ + ATP + Palmitate + CoA -> Palmitoyl-CoA + AMP + PPi  (cytosol_0)
   Genes: PnecC-FNE-F8_CDS_2750 or PnecC-FNE-F8_CDS_3626 or PnecC-FNE-F8_CDS_2736 or PnecC-FNE-F8_CDS_2772

25. Decanoyl-[acyl-carrier protein]:malonyl-CoA, EC 1.3.1.9
   (2E)-Decenoyl-[acp] + H+ + NADH -> Decanoyl-ACP + NAD  (cytosol_0)
   Genes: PnecC-FNE-F8_CDS_3761

Genes: PnecC-FNE-F8_CDS_3761, PnecC-FNE-F8_CDS_3854, PnecC-FNE-F8_CDS_3547, PnecC-FNE-F8_CDS_2795, PnecC-FNE-F8_CDS_4512, PnecC-FNE-F8_CDS_3549, PnecC-FNE-F8_CDS_3545, PnecC-FNE-F8_CDS_3548, PnecC-FNE-F8_CDS_2750, PnecC-FNE-F8_CDS_3626, PnecC-FNE-F8_CDS_2736, PnecC-FNE-F8_CDS_2772